Cholesterol metabolism in an organism or community that the file does not name
Subsystem of Brevinema_sp_NWS_MAG_00003_testmultiplegenomes (TheMEMOLab/SalmonMicrobialGenomeAtlas_SMGA), a genome-scale metabolic model of an organism or community that the file does not name. It holds 3 reactions and 1 gene.

- Dimethylallyl diphosphate + Isopentenyl diphosphate → Geranyl diphosphate + Diphosphate in the cytosol. Dimethylallyltranstransferase (EC 2.5.1.1), no gene assigned.
- Geranyl diphosphate + Isopentenyl diphosphate → Farnesyl diphosphate + Diphosphate in the cytosol. Geranyltranstransferase (EC 2.5.1.10), no gene assigned.
- Farnesyl diphosphate + Isopentenyl diphosphate → Diphosphate + trans,trans,cis-Geranylgeranyl diphosphate in the cytosol. Farnesyltranstransferase (Trans, Trans, Cis-Geranylgeranyl Diphosphate-Generating) (EC 2.5.1.-), encoded by Brevinema_sp._NWS_MAG_00003__testmultiplegenomes.RAST.CDS.628.